Lactobacillus rhamnosus strain Lrh39 (Tjmoutinho/Lactobacillus): Riboflavin metabolism
Organism: Lacticaseibacillus rhamnosus
3 reactions and 2 genes.
The model file names no subsystems; reactions are grouped by the subsystem or pathway that their identifiers have in BiGG, VMH, KEGG or MetaCyc, so a group may be only a fragment of its pathway.

reaction | equation | compartment | EC | gene rule | PMID
rxn00392_c: ATP:riboflavin 5'-phosphotransferase | ATP + Riboflavin ⇌ ADP + FMN + H+ | cytosol | 2.7.1.26 | 47715_._278_._peg_._2057 and 47715_._278_._peg_._2057 | -
rxn00122_c: ATP:FMN adenylyltransferase | ATP + FMN → PPi + FAD | cytosol | 2.7.7.2 | 47715_._278_._peg_._2057 and 47715_._278_._peg_._2057 | -
rxn02475_c: 2,5-Diamino-6-hydroxy-4-(5-phosphoribosylamino)-pyrimidine 2-aminohydrolase | H2O + H+ + 2,5-Diamino-6-(5'-phosphoribosylamino)-4-pyrimidineone → NH3 + 5-Amino-6--5-phosphoribosylaminouracil | cytosol | 3.5.4.26 | 47715_._278_._peg_._327 | -

Genes: 47715_._278_._peg_._2057, 47715_._278_._peg_._327